1217648.3 (emmamglass/ProbioticsAndWomensHealth): Primary bile acid biosynthesis
Organism: Acinetobacter beijerinckii CIP 110307
6 reactions and 3 genes.
The model file names no subsystems; reactions are grouped by the subsystem or pathway that their identifiers have in BiGG, VMH, KEGG or MetaCyc, so a group may be only a fragment of its pathway.
Identifiers like ops:A8A54_06885 are KEGG genes, often of other species, which seem to stand in for this genome's matching genes.

1. Glycochenodeoxycholate amidohydrolase (rxn02795_c), EC 3.5.1.24
   Glycochenodeoxycholate + H2O <-> Chenodiol + Glycine  (cytosol)
   Genes: ops:A8A54_06885 or adp:NCTC12871_00060

2. Glycocholate amidohydrolase (rxn04068_c), EC 3.5.1.24
   Glycocholate + H2O <-> Cholate + Glycine  (cytosol)
   Genes: ops:A8A54_06885 or adp:NCTC12871_00060

3. Taurocholate amidohydrolase (rxn02015_c), EC 3.5.1.24
   Taurocholate + H2O <-> Taurine + Cholate  (cytosol)
   Genes: ops:A8A54_06885 or adp:NCTC12871_00060

4. chenodeoxycholoyltaurine amidohydrolase (rxn02796_c), EC 3.5.1.24, 3.5.1.74
   Taurochenodeoxycholate + H2O <-> Taurine + Chenodiol  (cytosol)
   Genes: ops:A8A54_06885 or adp:NCTC12871_00060

5. 3alpha,7alpha-dihydroxy-5beta-cholestanoyl-CoA 25-epimerase (rxn14274_c), EC 5.1.99.4
   (25R)-3alpha,7alpha-Dihydroxy-5beta-cholestanoyl-CoA <-> (25S)-3alpha,7alpha-Dihydroxy-5beta-cholestanoyl-CoA  (cytosol)
   Genes: ahl:AHTJS_03210

6. 3alpha,7alpha,12alpha-trihydroxy-5beta-cholestan-26-oyl-CoA25-epimerase (rxn14311_c), EC 5.1.99.4
   (25R)-3alpha,7alpha,12alpha-Trihydroxy-5beta-cholestan-26-oyl-CoA <-> (25S)-3alpha,7alpha,12alpha-Trihydroxy-5beta-cholestan-26-oyl-CoA  (cytosol)
   Genes: ahl:AHTJS_03210

Genes: ops:A8A54_06885, adp:NCTC12871_00060, ahl:AHTJS_03210